A KEGG organism pathway
Organism: Klebsiella pneumoniae 34618 (Prokaryotes > Bacteria > Enterobacteria > Klebsiella)
The steps and any description are KEGG's general ones. This genome's genes are matched to them by orthology.

## Reaction sequence 1
Step 1: Putrescine => gamma-L-Glutamylputrescine. ATP + L-Glutamate + Putrescine <=> ADP + Orthophosphate + gamma-L-Glutamylputrescine (R07414, EC 6.3.1.11). Catalysed by gamma-glutamylputrescine synthase: LI86_16970.
Step 2: gamma-L-Glutamylputrescine => gamma-Glutamyl-gamma-aminobutyraldehyde. gamma-L-Glutamylputrescine + H2O + Oxygen <=> gamma-Glutamyl-gamma-aminobutyraldehyde + Ammonia + Hydrogen peroxide (R07415, EC 1.4.3.-). Catalysed by gamma-glutamylputrescine oxidase: LI86_19505, LI86_16990.
Step 3: gamma-Glutamyl-gamma-aminobutyraldehyde => 4-(L-gamma-Glutamylamino)butanoate. gamma-Glutamyl-gamma-aminobutyraldehyde + NAD+ + H2O <=> 4-(L-gamma-Glutamylamino)butanoate + NADH + H+ (R07417, EC 1.2.1.99). Catalysed by 4-(gamma-glutamylamino)butanal dehydrogenase: LI86_16985. Alternatively: gamma-Glutamyl-gamma-aminobutyraldehyde + NADP+ + H2O <=> 4-(L-gamma-Glutamylamino)butanoate + NADPH + H+ (R07418, EC 1.2.1.99). Catalysed by 4-(gamma-glutamylamino)butanal dehydrogenase: LI86_16985.
Step 4: 4-(L-gamma-Glutamylamino)butanoate => 4-Aminobutanoate. 4-(L-gamma-Glutamylamino)butanoate + H2O <=> 4-Aminobutanoate + L-Glutamate (R07419, EC 3.5.1.94). Catalysed by gamma-glutamyl-gamma-aminobutyrate hydrolase: LI86_16975.

## Reaction sequence 2
Step 1: L-Arginine => N2-Succinyl-L-arginine. Succinyl-CoA + L-Arginine <=> CoA + N2-Succinyl-L-arginine (R00832, EC 2.3.1.109). Catalysed by arginine N-succinyltransferase: LI86_15905, LI86_14150.
Step 2: N2-Succinyl-L-arginine => N2-Succinyl-L-ornithine. N2-Succinyl-L-arginine + 2 H2O <=> N2-Succinyl-L-ornithine + CO2 + 2 Ammonia (R04189, EC 3.5.3.23). Catalysed by succinylarginine dihydrolase: LI86_15895, LI86_14140.
Step 3: N2-Succinyl-L-ornithine => N-Succinyl-L-glutamate 5-semialdehyde. N2-Succinyl-L-ornithine + 2-Oxoglutarate <=> N-Succinyl-L-glutamate 5-semialdehyde + L-Glutamate (R04217, EC 2.6.1.81). Catalysed by succinylornithine aminotransferase: LI86_15910, argD (LI86_14155).
Step 4: N-Succinyl-L-glutamate 5-semialdehyde => N-Succinyl-L-glutamate. N-Succinyl-L-glutamate 5-semialdehyde + NAD+ + H2O <=> N-Succinyl-L-glutamate + NADH + H+ (R05049, EC 1.2.1.71). Catalysed by succinylglutamic semialdehyde dehydrogenase: astD (LI86_15900), astD (LI86_14145).
Step 5: N-Succinyl-L-glutamate => L-Glutamate. N-Succinyl-L-glutamate + H2O <=> L-Glutamate + Succinate (R00411, EC 3.5.1.96). Catalysed by succinylglutamate desuccinylase: LI86_15890, LI86_14135.

## Reaction sequence 3
Step 1: L-Arginine => Agmatine. L-Arginine <=> Agmatine + CO2 (R00566, EC 4.1.1.19). Catalysed by arginine decarboxylase: LI86_04215.
Step 2: Agmatine => Putrescine. Agmatine + H2O <=> Putrescine + Urea (R01157, EC 3.5.3.11). Catalysed by agmatinase: LI86_04220.
Step 3: New starting compound: S-Adenosyl-L-methionine => S-Adenosylmethioninamine. S-Adenosyl-L-methionine + H+ <=> S-Adenosylmethioninamine + CO2 (R00178, EC 4.1.1.50). Catalysed by S-adenosylmethionine decarboxylase: LI86_22095.
Step 4: S-Adenosylmethioninamine + Putrescine => Spermidine. S-Adenosylmethioninamine + Putrescine <=> 5'-Methylthioadenosine + Spermidine (R01920, EC 2.5.1.16). Catalysed by spermidine synthase: LI86_22090.

## Reaction sequence 4
Step 1: L-Glutamate => L-Glutamyl 5-phosphate. ATP + L-Glutamate <=> ADP + L-Glutamyl 5-phosphate (R00239, EC 2.7.2.11). Catalysed by glutamate 5-kinase: LI86_21230.
Step 2: L-Glutamyl 5-phosphate => L-Glutamate 5-semialdehyde. L-Glutamate 5-semialdehyde + Orthophosphate + NADP+ <=> L-Glutamyl 5-phosphate + NADPH + H+ (R03313, EC 1.2.1.41). Catalysed by glutamate-5-semialdehyde dehydrogenase: LI86_21235.
Step 3: L-Glutamate 5-semialdehyde <=> (S)-1-Pyrroline-5-carboxylate. L-Glutamate 5-semialdehyde <=> (S)-1-Pyrroline-5-carboxylate + H2O (R03314). Non-enzymatic.
Step 4: (S)-1-Pyrroline-5-carboxylate <=> L-Proline. L-Proline + NADP+ <=> (S)-1-Pyrroline-5-carboxylate + NADPH + H+ (R01251, EC 1.5.1.2). Catalysed by pyrroline-5-carboxylate reductase: LI86_20970.

## Reaction sequence 5
Step 1: L-Proline => (S)-1-Pyrroline-5-carboxylate. L-Proline + Quinone <=> (S)-1-Pyrroline-5-carboxylate + Hydroquinone (R01253, EC 1.5.5.2). Catalysed by RHH-type transcriptional regulator, proline utilization regulon repressor / proline dehydrogenase / delta 1-pyrroline-5-carboxylate dehydrogenase: putA (LI86_16865).
Step 2: (S)-1-Pyrroline-5-carboxylate <=> L-Glutamate 5-semialdehyde. L-Glutamate 5-semialdehyde <=> (S)-1-Pyrroline-5-carboxylate + H2O (R03314). Non-enzymatic.
Step 3: L-Glutamate 5-semialdehyde => L-Glutamate. L-Glutamate 5-semialdehyde + NADP+ + H2O <=> L-Glutamate + NADPH + H+ (R13148, EC 1.2.1.88). Catalysed by RHH-type transcriptional regulator, proline utilization regulon repressor / proline dehydrogenase / delta 1-pyrroline-5-carboxylate dehydrogenase: putA.

## Further reactions
(S)-1-Pyrroline-5-carboxylate <=> L-Proline. L-Proline + NAD+ <=> (S)-1-Pyrroline-5-carboxylate + NADH + H+ (R01248, EC 1.5.1.2). Catalysed by pyrroline-5-carboxylate reductase: LI86_20970.
L-Ornithine => Putrescine. L-Ornithine <=> Putrescine + CO2 (R00670, EC 4.1.1.17). Catalysed by ornithine decarboxylase: LI86_04090.
4-Guanidinobutanoate <=> 4-Aminobutanoate. 4-Guanidinobutanoate + H2O <=> 4-Aminobutanoate + Urea (R01990, EC 3.5.3.7). Catalysed by guanidinobutyrase: LI86_06265.
4-Aminobutyraldehyde => 4-Aminobutanoate. 4-Aminobutyraldehyde + NAD+ + H2O <=> 4-Aminobutanoate + NADH + H+ (R02549, EC 1.2.1.19). Catalysed by aminobutyraldehyde dehydrogenase: LI86_11765.
Putrescine => N-Acetylputrescine. Acetyl-CoA + Putrescine <=> CoA + N-Acetylputrescine (R01154, EC 2.3.1.57). Catalysed by diamine N-acetyltransferase: LI86_13675.
Putrescine => 4-Aminobutyraldehyde. Putrescine + 2-Oxoglutarate <=> 4-Aminobutyraldehyde + L-Glutamate (R01155, EC 2.6.1.82). Catalysed by putrescine aminotransferase: LI86_03245.
Creatinine <=> Creatine. Creatinine + H2O <=> Creatine (R01884, EC 3.5.2.10). Catalysed by creatinine amidohydrolase: LI86_11160.
Creatinine => N-Methylhydantoin. Creatinine + H2O <=> N-Methylhydantoin + Ammonia (R02922, EC 3.5.4.21). Catalysed by cytosine/creatinine deaminase: LI86_18945, LI86_11170, LI86_01875.
L-Glutamate 5-semialdehyde => L-Glutamate. L-Glutamate 5-semialdehyde + NAD+ + H2O <=> L-Glutamate + NADH + H+ (R00245, EC 1.2.1.88). Catalysed by RHH-type transcriptional regulator, proline utilization regulon repressor / proline dehydrogenase / delta 1-pyrroline-5-carboxylate dehydrogenase: putA.
(S)-1-Pyrroline-5-carboxylate => L-Glutamate. (S)-1-Pyrroline-5-carboxylate + NAD+ + 2 H2O <=> L-Glutamate + NADH + H+ (R00707, EC 1.2.1.88). Catalysed by RHH-type transcriptional regulator, proline utilization regulon repressor / proline dehydrogenase / delta 1-pyrroline-5-carboxylate dehydrogenase: putA.
L-1-Pyrroline-3-hydroxy-5-carboxylate => Hydroxyproline. Hydroxyproline + NAD+ <=> L-1-Pyrroline-3-hydroxy-5-carboxylate + NADH + H+ (R03291, EC 1.5.1.2). Catalysed by pyrroline-5-carboxylate reductase: LI86_20970.
L-1-Pyrroline-3-hydroxy-5-carboxylate => Hydroxyproline. Hydroxyproline + NADP+ <=> L-1-Pyrroline-3-hydroxy-5-carboxylate + NADPH + H+ (R03293, EC 1.5.1.2). Catalysed by pyrroline-5-carboxylate reductase: LI86_20970.
L-4-Hydroxyglutamate semialdehyde => L-erythro-4-Hydroxyglutamate. L-erythro-4-Hydroxyglutamate + NADH + H+ <=> L-4-Hydroxyglutamate semialdehyde + NAD+ + H2O (R05051, EC 1.2.1.88). Catalysed by RHH-type transcriptional regulator, proline utilization regulon repressor / proline dehydrogenase / delta 1-pyrroline-5-carboxylate dehydrogenase: putA.
L-erythro-4-Hydroxyglutamate => (4R)-4-Hydroxy-2-oxoglutarate. L-erythro-4-Hydroxyglutamate + 2-Oxoglutarate <=> (4R)-4-Hydroxy-2-oxoglutarate + L-Glutamate (R05052, EC 2.6.1.1). Catalysed by aspartate aminotransferase: LI86_17260.
L-1-Pyrroline-3-hydroxy-5-carboxylate => L-erythro-4-Hydroxyglutamate. L-1-Pyrroline-3-hydroxy-5-carboxylate + NAD+ + 2 H2O <=> L-erythro-4-Hydroxyglutamate + NADH + H+ (R04444, EC 1.2.1.88). Catalysed by RHH-type transcriptional regulator, proline utilization regulon repressor / proline dehydrogenase / delta 1-pyrroline-5-carboxylate dehydrogenase: putA.
L-1-Pyrroline-3-hydroxy-5-carboxylate => L-erythro-4-Hydroxyglutamate. L-1-Pyrroline-3-hydroxy-5-carboxylate + NADP+ + 2 H2O <=> L-erythro-4-Hydroxyglutamate + NADPH + H+ (R04445, EC 1.2.1.88). Catalysed by RHH-type transcriptional regulator, proline utilization regulon repressor / proline dehydrogenase / delta 1-pyrroline-5-carboxylate dehydrogenase: putA.

## Compounds on the reference map, across all species
Peptide; S-Adenosyl-L-methionine; Pyruvate; L-Glutamate; Glyoxylate; L-Arginine; L-Ornithine; Urea; Putrescine; L-Proline; Agmatine; Sarcosine; p-Coumaroyl-CoA; Creatine; Spermidine; 4-Aminobutanoate; Feruloyl-CoA; 5-Aminopentanoate; N-Carbamoylputrescine; L-Aspartate 4-semialdehyde; Nitric oxide; 4-Aminobutyraldehyde; Guanidinoacetate; Spermine; D-Proline; Creatinine; Homocarnosine; 1,3-Diaminopropane; 4-Guanidinobutanoate; N-Carbamoylsarcosine; 5-Amino-2-oxopentanoic acid; S-Adenosylmethioninamine; Hydroxyproline; L-Glutamate 5-semialdehyde; N-Acetyl-L-glutamate 5-semialdehyde; Nopaline; Phosphocreatine; N-Methylhydantoin; 4-Guanidinobutanal; N-Acetylputrescine; 4-Acetamidobutanoate; 4-Guanidinobutanamide; Phosphoguanidinoacetate; L-Glutamyl 5-phosphate; N2-Succinyl-L-arginine; Norspermidine; N2-Succinyl-L-ornithine; 1-Pyrroline-2-carboxylate; 5-Guanidino-2-oxopentanoate; (S)-1-Pyrroline-5-carboxylate; Octopine; L-1-Pyrroline-3-hydroxy-5-carboxylate; trans-3-Hydroxy-L-proline; N-Succinyl-L-glutamate; N-Succinyl-L-glutamate 5-semialdehyde; N(omega)-Hydroxyarginine; N4-Acetylaminobutanal; L-4-Hydroxyglutamate semialdehyde; L-Arginine phosphate; (4R)-4-Hydroxy-2-oxoglutarate; L-erythro-4-Hydroxyglutamate; Feruloylputrescine; gamma-L-Glutamylputrescine; gamma-Glutamyl-gamma-aminobutyraldehyde; 4-(L-gamma-Glutamylamino)butanoate; Carboxyspermidine; Carboxynorspermidine; p-Coumaroylputrescine; cis-3-Hydroxy-L-proline; N1-(3-Aminopropyl)agmatine; N1-[(S)-3-amino-3-carboxypropyl]agmatine

This pathway is Arginine and proline metabolism - Klebsiella pneumoniae 34618.
KEGG pathway kpnu00330
Class: Metabolism > Amino acid metabolism

## Modules complete in this genome
Polyamine biosynthesis, arginine => agmatine => putrescine => spermidine (M00133)
GABA biosynthesis, prokaryotes, putrescine => GABA (M00136)
Proline biosynthesis, glutamate => proline (M00015)
Arginine succinyltransferase pathway, arginine => glutamate (M00879)
Proline degradation, proline => glutamate (M00970)

## Related pathways
Citrate cycle (TCA cycle); Arginine biosynthesis; Alanine, aspartate and glutamate metabolism; Glycine, serine and threonine metabolism; Cysteine and methionine metabolism; Lysine degradation; beta-Alanine metabolism; D-Amino acid metabolism; Glutathione metabolism; Glyoxylate and dicarboxylate metabolism; Butanoate metabolism; Pantothenate and CoA biosynthesis
